Aminosugar metabolism in Mycobacterium abscessus 9808
Subsystem of AGORA2 Mycobacterium abscessus 9808, a genome-scale metabolic model of Mycobacterium abscessus 9808, version 2.01. It holds 10 reactions and 10 genes.
Reactions are grouped by the subsystem they have in other AGORA2 strains.

1. N-Acetylglucosamine-6-Phosphate Deacetylase, EC 3.5.1.25
   N-acetyl-D-glucosamine 6-phosphate(2-) + H2O => Acetate + D-Glucosamine 6-phosphate  (cytoplasm)
   Genes: D498_RS0106260
   Rhea 22939; KEGG R02059; MetaNetX MNXR95528

2. Glucosamine-6-Phosphate Deaminase, EC 3.5.99.6
   D-Glucosamine 6-phosphate + H2O => D-Fructose 6-phosphate + Ammonium  (cytoplasm)
   Genes: D498_RS0106265
   Rhea 12175; KEGG R00765; MetaNetX MNXR99905

3. Glutamine-Fructose-6-Phosphate Transaminase, EC 2.6.1.16
   D-Fructose 6-phosphate + L-glutamine => D-Glucosamine 6-phosphate + L-glutamate  (cytoplasm)
   Genes: 1246644.3.4032.peg
   MetaNetX MNXR100107

4. Hexosaminidase, EC 3.2.1.52
   N,N-diacetylchitobiose + H2O <=> 2 N-acetyl-D-glucosamine  (cytoplasm)
   Genes: D498_RS0102200
   MetaNetX MNXR5635

5. UDP-N-Acetylglucosamine Diphosphorylase, EC 2.7.7.23
   N-Acetyl-D-glucosamine 1-phosphate + H+ + UTP => Diphosphate + UDP-N-acetyl-alpha-D-glucosamine(2-)  (cytoplasm)
   Genes: 1246644.3.1970_5_4.peg
   MetaNetX MNXR105033

6. UDP-N-acetylglucosamine 2-epimerase, EC 5.1.3.14
   UDP-N-acetyl-alpha-D-glucosamine(2-) <=> UDP-N-acetyl-D-mannosamine  (cytoplasm)
   MetaNetX MNXR55976

7. beta-1,4-N-acetylmannosaminyltransferase, EC 2.4.1.187
   UDP-N-acetyl-D-mannosamine + Undecaprenyl diphospho N-acetyl-glucosamine <=> N-Acetyl-beta-D-mannosaminyl-1,4-N-acetyl-D- glucosaminyldiphosphoundecaprenol + H+ + UDP  (cytoplasm)
   MetaNetX MNXR71097

8. UDP-N-Acetylglucosamine 4-Epimerase, EC 5.1.3.7
   UDP-N-acetyl-alpha-D-glucosamine(2-) <=> UDP-N-acetyl-D-galactosamine(2-)  (cytoplasm)
   Genes: D498_RS0106995 or D498_RS0122470 or D498_RS0111540
   MetaNetX MNXR55978

9. UDP-N-acetylglucosamine 1-carboxyvinyltransferase (EC 2.5.1.7)
   Phosphoenolpyruvate + UDP-N-acetyl-alpha-D-glucosamine(2-) <=> phosphate + UDP-N-acetyl-3-O-(1-carboxyvinyl)-D-glucosamine  (cytoplasm)
   Genes: D498_RS0112105
   MetaNetX MNXR55980

10. UDPgalactopyranose mutase, EC 5.4.99.9
   UDP-D-galactose(2-) => UDP-D-galacto-1,4-furanose  (cytoplasm)
   Genes: D498_RS0105345
   MetaNetX MNXR55999